Sulfur metabolism - Chlamydia trachomatis L3/404/LN
KEGG pathway ctrn00920
Organism: Chlamydia trachomatis L3/404/LN (Prokaryotes > Bacteria > Chlamydiota > Chlamydia)
Projected from a reference pathway through KEGG orthologs, so not all of it need apply to this organism.
Class: Metabolism > Energy metabolism

Sulfur is an essential element for life and the metabolism of organic sulfur compounds plays an important role in the global sulfur cycle. Sulfur occurs in various oxidation states ranging from +6 in sulfate to -2 in sulfide (H2S). Sulfate reduction can occur in both an energy consuming assimilatory pathway and an energy producing dissimilatory pathway. The assimilatory pathway, which is found in a wide range of organisms, produces reduced sulfur compounds for the biosynthesis of S-containing amino acids and does not lead to direct excretion of sulfide. In the dissimilatory pathway, which is restricted to obligatory anaerobic bacterial and archaeal lineages, sulfate (or sulfur) is the terminal electron acceptor of the respiratory chain producing large quantities of inorganic sulfide. Both pathways start from the activation of sulfate by reaction with ATP to form adenylyl sulfate (APS). In the assimilatory pathway APS is converted to 3'-phosphoadenylyl sulfate (PAPS) and then reduced to sulfite, and sulfite is further reduced to sulfide by the assimilatory sulfite reductase. In the dissimilatory pathway APS is directly reduced to sulfite, and sulfite is further reduced to sulfide by the dissimilatory sulfite reductase. The capacity for oxidation of sulfur is quite widespread among bacteria and archaea, comprising phototrophs and chemolithoautotrophs. The SOX (sulfur-oxidation) system is a well-known sulfur oxidation pathway and is found in both photosynthetic and non-photosynthetic sulfur-oxidizing bacteria. Green sulfur bacteria and purple sulfur bacteria carry out anoxygenic photosynthesis with reduced sulfur compounds such as sulfide and elemental sulfur, as well as thiosulfate (in some species with the SOX system), as the electron donor for photoautotrophic growth. In some chemolithoautotrophic sulfur oxidizers (such as Thiobacillus denitrificans), it has been suggested that dissimilatory sulfur reduction enzymes operate in the reverse direction, forming a sulfur oxidation pathway from sulfite to APS and then to sulfate.

Reactions:
* Sulfite <=> Hydrogen sulfide. Hydrogen sulfide + 3 NADP+ + 3 H2O <=> Sulfite + 3 NADPH + 3 H+ (R00858, EC 1.8.1.2). Catalysed by sulfite reductase (NADPH) flavoprotein alpha-component: L3404_00454.
* 3'-Phosphoadenylyl sulfate => Adenylyl sulfate. 3'-Phosphoadenylyl sulfate + H2O <=> Adenylyl sulfate + Orthophosphate (R00508, EC 3.1.3.7). Catalysed by 3'(2'), 5'-bisphosphate nucleotidase: L3404_00822.
